adenosine ribonucleotides de novo biosynthesis in an organism or community that the file does not name
Subsystem of GCA_000024265.1 (dienerlab/2026_strain_course), a genome-scale metabolic model of an organism or community that the file does not name. It holds 5 reactions and 3 genes.

- H+ + ATP + AMP ⇌ 2 ADP in the cytosol. ATP:AMP phosphotransferase (EC 2.7.4.3), encoded by CP001726_1_2152.
- GTP + L-Aspartate + IMP → Phosphate + 2 H+ + GDP + Adenylosuccinate in the cytosol. IMP:L-aspartate ligase (GDP-forming) (EC 6.3.4.4), encoded by CP001726_1_34.
- Adenylosuccinate ⇌ AMP + Fumarate in the cytosol. N6-(1,2-dicarboxyethyl)AMP AMP-lyase (fumarate-forming) (EC 4.3.2.2), encoded by CP001726_1_261.
- SAICAR ⇌ H+ + Fumarate + AICAR in the cytosol. 1-(5'-Phosphoribosyl)-5-amino-4-(N-succinocarboxamide)-imidazole AMP-lyase (EC 4.3.2.2), encoded by CP001726_1_261.
- H+ + ATP + dAMP ⇌ ADP + dADP in the cytosol. ATP:dAMP phosphotransferase (EC 2.7.4.3), encoded by CP001726_1_2152.